Cofactor and Prosthetic Group Biosynthesis in Corynebacterium matruchotii ATCC 14266
Subsystem of EMBL GEMs Corynebacterium matruchotii ATCC 14266, a genome-scale metabolic model of Corynebacterium matruchotii ATCC 14266. It holds 104 reactions and 77 genes.
The model file names no subsystems; reactions are grouped by the subsystem or pathway that their identifiers have in BiGG, VMH, KEGG or MetaCyc, so a group may be only a fragment of its pathway.

reaction | equation | compartment | EC | gene rule | PMID
ADCL: 4-aminobenzoate synthase | 4-amino-4-deoxychorismate → 4-Aminobenzoate + H+ + Pyruvate | cytosol | 4.1.3.38 | mltG or WP_005525001.1 | -
DHPS2: Dihydropteroate synthase | 4-Aminobenzoate + 6-hydroxymethyl-dihydropterin pyrophosphate → Dihydropteroate + Diphosphate | cytosol | 2.5.1.15 | folP | -
DHFS: Dihydrofolate synthase | ATP + Dihydropteroate + L-Glutamate → ADP + 7,8-Dihydrofolate + H+ + Phosphate | cytosol | 6.3.2.17 | folC | -
DHFR: Dihydrofolate reductase | 7,8-Dihydrofolate + H+ + Nicotinamide adenine dinucleotide phosphate - reduced ⇌ Nicotinamide adenine dinucleotide phosphate + 5,6,7,8-Tetrahydrofolate | cytosol | 1.5.1.3 | HMPREF0299_RS12420 | -
DXPS: 1-deoxy-D-xylulose 5-phosphate synthase | Glyceraldehyde 3-phosphate + H+ + Pyruvate → CO2 + 1-deoxy-D-xylulose 5-phosphate | cytosol | 2.2.1.7 | dxs | -
DXPRIi: 1-deoxy-D-xylulose reductoisomerase | 1-deoxy-D-xylulose 5-phosphate + H+ + Nicotinamide adenine dinucleotide phosphate - reduced → 2-C-methyl-D-erythritol 4-phosphate + Nicotinamide adenine dinucleotide phosphate | cytosol | 1.1.1.267 | dxr | -
MEPCT: 2-C-methyl-D-erythritol 4-phosphate cytidylyltransferase | 2-C-methyl-D-erythritol 4-phosphate + CTP + H+ → 4-(cytidine 5'-diphospho)-2-C-methyl-D-erythritol + Diphosphate | cytosol | 2.7.7.60 | ispD | -
CDPMEK: 4-(cytidine 5'-diphospho)-2-C-methyl-D-erythritol kinase | 4-(cytidine 5'-diphospho)-2-C-methyl-D-erythritol + ATP → 2-phospho-4-(cytidine 5'-diphospho)-2-C-methyl-D-erythritol + ADP + H+ | cytosol | 2.7.1.148 | WP_050773744.1 | -
MECDPS: 2-C-methyl-D-erythritol 2,4-cyclodiphosphate synthase | 2-phospho-4-(cytidine 5'-diphospho)-2-C-methyl-D-erythritol → 2-C-methyl-D-erythritol 2,4-cyclodiphosphate + CMP | cytosol | 4.6.1.12 | ispF | -
MECDPDH2: 2C-methyl-D-erythritol 2,4 cyclodiphosphate dehydratase | 2-C-methyl-D-erythritol 2,4-cyclodiphosphate + Nicotinamide adenine dinucleotide - reduced → 1-hydroxy-2-methyl-2-(E)-butenyl 4-diphosphate + H2O + Nicotinamide adenine dinucleotide | cytosol | - | ispG | -
DMPPS: 1-hydroxy-2-methyl-2-(E)-butenyl 4-diphosphate reductase (dmpp) | H+ + 1-hydroxy-2-methyl-2-(E)-butenyl 4-diphosphate + Nicotinamide adenine dinucleotide - reduced → Dimethylallyl diphosphate + H2O + Nicotinamide adenine dinucleotide | cytosol | 1.17.1.2 | rpsA or WP_005527433.1 | -
DMATT: Dimethylallyltranstransferase | Dimethylallyl diphosphate + Isopentenyl diphosphate → Geranyl diphosphate + Diphosphate | cytosol | 2.5.1.1 | HMPREF0299_RS07620 | -
GRTT: Geranyltranstransferase | Geranyl diphosphate + Isopentenyl diphosphate → Farnesyl diphosphate + Diphosphate | cytosol | 2.5.1.10 | HMPREF0299_RS07620 or HMPREF0299_RS11880 | -
OCTDPS: Octaprenyl pyrophosphate synthase | Farnesyl diphosphate + 5 Isopentenyl diphosphate → All-trans-Octaprenyl diphosphate + 5 Diphosphate | cytosol | 2.5.1.90 | - | -
DHNAOT: 1,4-dihydroxy-2-naphthoate octaprenyltransferase | 1,4-Dihydroxy-2-naphthoate + All-trans-Octaprenyl diphosphate → 2-Demethylmenaquinone 8 + CO2 + H+ + Diphosphate | cytosol | - | WP_040431295.1 | -
IPDDI: Isopentenyl-diphosphate D-isomerase | Isopentenyl diphosphate ⇌ Dimethylallyl diphosphate | cytosol | 5.3.3.2 | idi | -
IPDPS: 1-hydroxy-2-methyl-2-(E)-butenyl 4-diphosphate reductase (ipdp) | H+ + 1-hydroxy-2-methyl-2-(E)-butenyl 4-diphosphate + Nicotinamide adenine dinucleotide - reduced → H2O + Isopentenyl diphosphate + Nicotinamide adenine dinucleotide | cytosol | 1.17.1.2 | rpsA or WP_005527433.1 | -
BTS2: Biotin synthase (ala-L producing) | L-Cysteine + Dethiobiotin → L-Alanine + Biotin + 2 H+ | cytosol | - | bioB | -
BTS3r: Biotin synthase | Dethiobiotin + 2 Sulfur ⇌ Biotin + Hydrogen sulfide | cytosol | 2.8.1.6 | bioB | -
CBIAT: Cobinamide adenyltransferase | ATP + Cobinamide + H+ ⇌ Adenosyl cobinamide + Inorganic triphosphate | cytosol | 2.5.1.17 | cobO | -
CBLAT: Cob(I)alamin adenosyltransferase | ATP + Cob(I)alamin + H+ ⇌ Adenosylcobalamin + Inorganic triphosphate | cytosol | 2.5.1.17 | cobO | -
CBIAT_DELETE: Cobinamide adenyltransferase | ATP + Cobinamide + H2O → Adenosyl cobinamide + Phosphate + Diphosphate | cytosol | - | - | -
CBLAT_DELETE: Cob(I)alamin adenosyltransferase | ATP + Cob(I)alamin + H2O → Adenosylcobalamin + Phosphate + Diphosphate | cytosol | 2.5.1.17 | - | -
CHRPL: Chorismate pyruvate lyase | Chorismate → 4-Hydroxybenzoate + Pyruvate | cytosol | 4.1.3.40 | HMPREF0299_RS09785 | -
FADRx: FAD reductase | Flavin adenine dinucleotide oxidized + H+ + Nicotinamide adenine dinucleotide - reduced → Flavin adenine dinucleotide reduced + Nicotinamide adenine dinucleotide | cytosol | 1.5.1.45 | WP_005522784.1 or thiM | -
FE3Ri: Fe(III) reduction | Flavin adenine dinucleotide reduced + 2 Fe3+ → Flavin adenine dinucleotide oxidized + 2 Fe2+ + 2 H+ | cytosol | - | WP_005522784.1 | -
FCLT: Ferrochelatase | Fe2+ + Protoporphyrin → 2 H+ + Protoheme | cytosol | 4.99.1.1 | HMPREF0299_RS05710 | -
I2FE2SS2: ISC [2Fe-2S] Synthesis II | Flavin adenine dinucleotide reduced + 2 Fe2+ + 2 IscS with bound sulfur + IscU with bound [2Fe-2S] cluster → Flavin adenine dinucleotide oxidized + 6 H+ + 2 IscS sulfur acceptor protein + IscU with two bound [2Fe-2S] clusters | cytosol | - | sufU and HMPREF0299_RS11015 | -
ICYSDS: ISC Cysteine desulfuration | L-Cysteine + IscS sulfur acceptor protein → L-Alanine + IscS with bound sulfur | cytosol | - | HMPREF0299_RS11015 | -
I2FE2SR: ISC [2Fe-2S] regeneration | [2Fe-1S] desulfurated iron-sulfur cluster + IscS with bound sulfur + IscU scaffold protein → 4 H+ + IscS sulfur acceptor protein + IscU with bound [2Fe-2S] cluster | cytosol | - | sufU and HMPREF0299_RS11015 | -
I2FE2ST: ISC [2Fe-2S] Transfer | 4 H+ + IscU with bound [2Fe-2S] cluster → [2Fe-2S] iron-sulfur cluster + IscU scaffold protein | cytosol | - | sufU and HMPREF0299_RS11015 | -
BTS5: Biotin synthase | [2Fe-2S] iron-sulfur cluster + S-Adenosyl-L-methionine + Dethiobiotin → [2Fe-1S] desulfurated iron-sulfur cluster + Biotin + 5'-Deoxyadenosine + H+ + L-Methionine | cytosol | - | - | -
5DOAN: 5'-deoxyadenosine nuclosidase | 5'-Deoxyadenosine + H2O → 5'-deoxyribose + Adenine | cytosol | - | - | -
I4FE4SR: ISC [4Fe-4S] Reduction | Flavin adenine dinucleotide reduced + 2 H+ + IscU with two bound [2Fe-2S] clusters → Flavin adenine dinucleotide oxidized + IscU with bound [4Fe-4S] cluster | cytosol | - | sufU and HMPREF0299_RS11015 | -
I4FE4ST: ISC [4Fe-4S] Transfer | 4 H+ + IscU with bound [4Fe-4S] cluster → [4Fe-4S] iron-sulfur cluster + IscU scaffold protein | cytosol | - | sufU and HMPREF0299_RS11015 | -
LIPOS: Lipoate synthase | [4Fe-4S] iron-sulfur cluster + 2 S-Adenosyl-L-methionine + H+ + Nicotinamide adenine dinucleotide + Octanoate (protein bound) → [2Fe-2S] iron-sulfur cluster + 2 5'-Deoxyadenosine + 2 Fe2+ + Lipoate (protein bound) + 2 L-Methionine + Nicotinamide adenine dinucleotide - reduced | cytosol | - | WP_005521728.1 | -
SHCHF: Sirohydrochlorin ferrochelatase | Fe2+ + Sirohydrochlorin → 3 H+ + Siroheme | cytosol | 4.99.1.4 | cobA | -
GDPDPK: GDP diphosphokinase | ATP + GDP → AMP + H+ + Guanosine 3',5'-bis(diphosphate) | cytosol | 2.7.6.5 | HMPREF0299_RS10580 | -
PPGPPDP: Guanosine-3',5'-bis(diphosphate) 3'-diphosphatase | H2O + Guanosine 3',5'-bis(diphosphate) → GDP + Diphosphate | cytosol | 3.1.7.2 | HMPREF0299_RS10580 | -
GTHOr: Glutathione oxidoreductase | Oxidized glutathione + H+ + Nicotinamide adenine dinucleotide phosphate - reduced ⇌ 2 Reduced glutathione + Nicotinamide adenine dinucleotide phosphate | cytosol | 1.8.1.7 | mtr | -
GTPCI: GTP cyclohydrolase I | GTP + H2O → 2-Amino-4-hydroxy-6-(erythro-1,2,3-trihydroxypropyl)dihydropteridine triphosphate + Formate + H+ | cytosol | 3.5.4.16 | folE | -
DNTPPA: Dihydroneopterin triphosphate pyrophosphatase | 2-Amino-4-hydroxy-6-(erythro-1,2,3-trihydroxypropyl)dihydropteridine triphosphate + H2O → Dihydroneopterin monophosphate + H+ + Diphosphate | cytosol | 3.6.1.67 | HMPREF0299_RS00920 or WP_005520096.1 or HMPREF0299_RS07860 or HMPREF0299_RS11415 | -
DNMPPA: Dihydroneopterin monophosphate dephosphorylase | Dihydroneopterin monophosphate + H2O → Dihydroneopterin + Phosphate | cytosol | 3.6.1.- | HMPREF0299_RS00920 or WP_005520096.1 | -
DHNPA2r: Dihydroneopterin aldolase reversible | Dihydroneopterin ⇌ 6-hydroxymethyl dihydropterin + Glycolaldehyde | cytosol | 4.1.2.25 | folB | -
HPPK2: 6-hydroxymethyl-dihydropterin pyrophosphokinase | 6-hydroxymethyl dihydropterin + ATP → 6-hydroxymethyl-dihydropterin pyrophosphate + AMP + H+ | cytosol | 2.7.6.3 | - | -
GTPDPK: GTP diphosphokinase | ATP + GTP → AMP + Guanosine 3'-diphosphate 5'-triphosphate + H+ | cytosol | 2.7.6.5 | HMPREF0299_RS07390 or HMPREF0299_RS06155 | -
GDPTPDP: Guanosine 3'-diphosphate 5'-triphosphate 3'-diphosphatase | Guanosine 3'-diphosphate 5'-triphosphate + H2O → GTP + Diphosphate | cytosol | 3.1.7.2 | HMPREF0299_RS10580 | -
GTPDPDP: Guanosine-5'-triphosphate,3'-diphosphate diphosphatase | Guanosine 3'-diphosphate 5'-triphosphate + H2O → H+ + Phosphate + Guanosine 3',5'-bis(diphosphate) | cytosol | 3.6.1.40 | HMPREF0299_RS11925 | -
HETZK: Hydroxyethylthiazole kinase | 4-Methyl-5-(2-hydroxyethyl)-thiazole + ATP → 4-Methyl-5-(2-phosphoethyl)-thiazole + ADP + H+ | cytosol | 2.7.1.50 | thiM | -
TMPPP: Thiamine-phosphate diphosphorylase | 2-Methyl-4-amino-5-hydroxymethylpyrimidine diphosphate + 4-Methyl-5-(2-phosphoethyl)-thiazole + H+ → Diphosphate + Thiamin monophosphate | cytosol | 2.5.1.3 | HMPREF0299_RS01695 | -
TMPK: Thiamine-phosphate kinase | ATP + Thiamin monophosphate → ADP + Thiamine diphosphate | cytosol | 2.7.4.16 | WP_081455701.1 | -
OXGDC2: 2-oxoglutarate decarboxylase | 2-Oxoglutarate + H+ + Thiamine diphosphate → CO2 + Succinate semialdehyde-thiamin diphosphate anion | cytosol | 4.1.1.71 | menD | -
SHCHCS2: 2-succinyl-6-hydroxy-2,4-cyclohexadiene 1-carboxylate synthase | Isochorismate + Succinate semialdehyde-thiamin diphosphate anion → 2-Succinyl-6-hydroxy-2,4-cyclohexadiene-1-carboxylate + Pyruvate + Thiamine diphosphate | cytosol | - | menD | -
SUCBZS: O-succinylbenzoate-CoA synthase | 2-Succinyl-6-hydroxy-2,4-cyclohexadiene-1-carboxylate → H2O + O-Succinylbenzoate | cytosol | 4.2.1.113 | HMPREF0299_RS01015 | -
SUCBZL: O-succinylbenzoate-CoA ligase | ATP + Coenzyme A + O-Succinylbenzoate → AMP + Diphosphate + O-Succinylbenzoyl-CoA | cytosol | 6.2.1.26 | menE | -
NPHS: Naphthoate synthase | O-Succinylbenzoyl-CoA → Coenzyme A + 1,4-Dihydroxy-2-naphthoate | cytosol | 4.1.3.36 | HMPREF0299_RS01010 | -
TDP: Thiamin pyrophosphatase | H2O + Thiamine diphosphate → H+ + Phosphate + Thiamin monophosphate | cytosol | 3.6.1.15 | WP_005526642.1 | -
THMDP: Acidphosphatase | 2 H2O + Thiamine diphosphate → H+ + 2 Phosphate + Thiamin | cytosol | 3.1.3.2 | - | -
HMPK1: Hydroxymethylpyrimidine kinase (ATP) | 4-Amino-5-hydroxymethyl-2-methylpyrimidine + ATP → 4-Amino-2-methyl-5-phosphomethylpyrimidine + ADP + H+ | cytosol | 2.7.1.49 | HMPREF0299_RS01695 or pdxY | -
PMPK: Phosphomethylpyrimidine kinase | 4-Amino-2-methyl-5-phosphomethylpyrimidine + ATP → 2-Methyl-4-amino-5-hydroxymethylpyrimidine diphosphate + ADP | cytosol | 2.7.4.7 | HMPREF0299_RS01695 | -
2MAHMP: 2-Methyl-4-amino-5-hydroxymethylpyrimidine diphosphatase | 2-Methyl-4-amino-5-hydroxymethylpyrimidine diphosphate + H2O → 4-Amino-2-methyl-5-phosphomethylpyrimidine + H+ + Phosphate | cytosol | - | WP_005526642.1 | -
ICHORS: Isochorismate synthase | Chorismate ⇌ Isochorismate | cytosol | 5.4.4.2 | HMPREF0299_RS01505 | -
ICHORT: Isochorismatase | H2O + Isochorismate → 2,3-Dihydro-2,3-dihydroxybenzoate + Pyruvate | cytosol | 3.3.2.1 | HMPREF0299_RS01510 or HMPREF0299_RS01495 | -
DHBD: 2,3-dihydro-2,3-dihydroxybenzoate dehydrogenase | 2,3-Dihydro-2,3-dihydroxybenzoate + Nicotinamide adenine dinucleotide ⇌ 2,3-Dihydroxybenzoate + H+ + Nicotinamide adenine dinucleotide - reduced | cytosol | 1.3.1.28 | HMPREF0299_RS01515 | -
DHBS: 2,3-dihydroxybenzoate adenylate synthase | 2,3-Dihydroxybenzoate + ATP + H+ → (2,3-Dihydroxybenzoyl)adenylate + Diphosphate | cytosol | 2.7.7.58 | WP_050773662.1 | -
ENTCS: Enterochelin synthase | 3 (2,3-Dihydroxybenzoyl)adenylate + 3 L-seryl-AMP → 6 AMP + Enterochelin + 9 H+ | cytosol | - | - | -
LIPOCT: Lipoyl(octanoyl) transferase | H+ + Octanoyl-ACP (n-C8:0ACP) → Acyl carrier protein + Octanoate (protein bound) | cytosol | - | lipB | -
MOHMT: 3-methyl-2-oxobutanoate hydroxymethyltransferase | 3-Methyl-2-oxobutanoate + H2O + 5,10-Methylenetetrahydrofolate → 2-Dehydropantoate + 5,6,7,8-Tetrahydrofolate | cytosol | 2.1.2.11 | - | -
DPR: 2-dehydropantoate 2-reductase | 2-Dehydropantoate + H+ + Nicotinamide adenine dinucleotide phosphate - reduced → Nicotinamide adenine dinucleotide phosphate + (R)-Pantoate | cytosol | 1.1.1.169 | HMPREF0299_RS11685 | -
PANTS: Pantothenate synthase | Beta-Alanine + ATP + (R)-Pantoate → AMP + H+ + (R)-Pantothenate + Diphosphate | cytosol | 6.3.2.1 | WP_005525414.1 | -
PNTK: Pantothenate kinase | ATP + (R)-Pantothenate → D-4'-Phosphopantothenate + ADP + H+ | cytosol | 2.7.1.33 | coaA | -
PPNCL2: Phosphopantothenate-cysteine ligase | D-4'-Phosphopantothenate + CTP + L-Cysteine → N-((R)-4-Phosphopantothenoyl)-L-cysteine + CMP + H+ + Diphosphate | cytosol | 6.3.2.5 | coaBC | -
PPCDC: Phosphopantothenoylcysteine decarboxylase | N-((R)-4-Phosphopantothenoyl)-L-cysteine + H+ → CO2 + Pantetheine 4'-phosphate | cytosol | 4.1.1.36 | coaBC | -
PTPATi: Pantetheine-phosphate adenylyltransferase | ATP + H+ + Pantetheine 4'-phosphate → Dephospho-CoA + Diphosphate | cytosol | 2.7.7.3 | coaD | -
DPCOAK: Dephospho-CoA kinase | ATP + Dephospho-CoA → ADP + Coenzyme A + H+ | cytosol | 2.7.1.24 | coaE | -
NADDP: NAD diphosphatase | H2O + Nicotinamide adenine dinucleotide → AMP + 2 H+ + NMN | cytosol | 3.6.1.9 | HMPREF0299_RS02685 or ligA | -
NMNAT: Nicotinamide-nucleotide adenylyltransferase | ATP + H+ + NMN → Nicotinamide adenine dinucleotide + Diphosphate | cytosol | 2.7.7.18 | HMPREF0299_RS01935 | -
NADK: NAD kinase | ATP + Nicotinamide adenine dinucleotide → ADP + H+ + Nicotinamide adenine dinucleotide phosphate | cytosol | 2.7.1.23 | HMPREF0299_RS05200 | -
NADN: NAD nucleosidase | H2O + Nicotinamide adenine dinucleotide → ADPribose + H+ + Nicotinamide | cytosol | 3.5.1.- | - | -
NNAM: Nicotinamidase | H2O + Nicotinamide → Nicotinate + Ammonium | cytosol | 3.5.1.19 | HMPREF0299_RS08890 | -
NAMNPP: Nicotinic acid mononucleotide pyrophosphorylase | ATP + H2O + Nicotinate + 5-Phospho-alpha-D-ribose 1-diphosphate → ADP + Nicotinate D-ribonucleotide + Phosphate + Diphosphate | cytosol | 6.3.4.21 | HMPREF0299_RS09120 | -
NADS1: NAD synthase (nh3) | ATP + Deamino-NAD+ + Ammonium → AMP + H+ + Nicotinamide adenine dinucleotide + Diphosphate | cytosol | 6.3.1.5 | nadE | -
RBFK: Riboflavin kinase | ATP + Riboflavin → ADP + FMN + H+ | cytosol | 2.7.1.26 | HMPREF0299_RS06745 | -
FMNAT: FMN adenylyltransferase | ATP + FMN + H+ → Flavin adenine dinucleotide oxidized + Diphosphate | cytosol | 2.7.7.2 | HMPREF0299_RS06745 | -
RNMK: Ribosylnicotinamide kinase | ATP + N Ribosylnicotinamide C11H15N2O5 → ADP + H+ + NMN | cytosol | 2.7.1.22 | HMPREF0299_RS01935 | -
SERASr: (L-seryl)adenylate synthase | ATP + H+ + L-Serine ⇌ Diphosphate + L-seryl-AMP | cytosol | - | HMPREF0299_RS01485 | -
CPPPGO: Coproporphyrinogen oxidase (O2 required) | Coproporphyrinogen III + 2 H+ + O2 → 2 CO2 + 2 H2O + Protoporphyrinogen IX | cytosol | 1.3.3.3 | hemW | -
PPPGO: Protoporphyrinogen oxidase (aerobic) | 1.5 O2 + Protoporphyrinogen IX → 3 H2O + Protoporphyrin | cytosol | 1.3.3.4 | HMPREF0299_RS00940 or WP_081455705.1 | -
G1SAT: Glutamate-1-semialdehyde aminotransferase | L-Glutamate 1-semialdehyde ⇌ 5-Amino-4-oxopentanoate | cytosol | 5.4.3.8 | hemL | -
PPBNGS: Porphobilinogen synthase | 2 5-Amino-4-oxopentanoate → H+ + 2 H2O + Porphobilinogen | cytosol | 4.2.1.24 | hemB | -
HMBS: Hydroxymethylbilane synthase | H2O + 4 Porphobilinogen → Hydroxymethylbilane + 4 Ammonium | cytosol | 4.3.1.8 | hemC | -
UPP3S: Uroporphyrinogen-III synthase | Hydroxymethylbilane → H2O + Uroporphyrinogen III | cytosol | 4.2.1.75 | HMPREF0299_RS12760 | -
UPP3MT: Uroporphyrinogen methyltransferase | 2 S-Adenosyl-L-methionine + Uroporphyrinogen III → 2 S-Adenosyl-L-homocysteine + Dihydrosirohydrochlorin + H+ | cytosol | 2.1.1.107 | cobA | -
SHCHD2: Sirohydrochlorin dehydrogenase (NAD) | Dihydrosirohydrochlorin + Nicotinamide adenine dinucleotide → H+ + Nicotinamide adenine dinucleotide - reduced + Sirohydrochlorin | cytosol | 1.3.1.76 | cobA | -
SHCHD3 | Dihydrosirohydrochlorin + Nicotinamide adenine dinucleotide → H+ + Nicotinamide adenine dinucleotide - reduced + Sirohydrochlorin 2 | cytosol | - | cobA | -
UPPDC1: Uroporphyrinogen decarboxylase (uroporphyrinogen III) | 4 H+ + Uroporphyrinogen III → 4 CO2 + Coproporphyrinogen III | cytosol | 4.1.1.37 | hemE | -
GLUTRR: Glutamyl-tRNA reductase | L-Glutamyl-tRNA(Glu) + H+ + Nicotinamide adenine dinucleotide phosphate - reduced → L-Glutamate 1-semialdehyde + Nicotinamide adenine dinucleotide phosphate + TRNA (Glu) | cytosol | 1.2.1.70 | HMPREF0299_RS00900 | -
GLUTRS: Glutamyl-tRNA synthetase | ATP + L-Glutamate + TRNA (Glu) → AMP + L-Glutamyl-tRNA(Glu) + Diphosphate | cytosol | 6.1.1.24 | gluQRS | -
HYPOE: Hypothetical enyme | H2O + Pyridoxamine 5'-phosphate → Phosphate + Pyridoxamine | cytosol | 3.1.3.74 | - | -
PYDAMK: Pyridoxamine kinase | ATP + Pyridoxamine → ADP + H+ + Pyridoxamine 5'-phosphate | cytosol | 2.7.1.35 | pdxY | -
PDXPP: Pyridoxine 5-phosphate phosphatase | H2O + Pyridoxine 5'-phosphate → Phosphate + Pyridoxine | cytosol | 3.1.3.74 | pdxY | -
PYDXNK: Pyridoxine kinase | ATP + Pyridoxine → ADP + H+ + Pyridoxine 5'-phosphate | cytosol | 2.7.1.35 | pdxY | -
PYDXK: Pyridoxal kinase | ATP + Pyridoxal → ADP + H+ + Pyridoxal 5'-phosphate | cytosol | 2.7.1.35 | pdxY | -
PYDXPP: Pyridoxal 5-phosphate phosphatase | H2O + Pyridoxal 5'-phosphate → Phosphate + Pyridoxal | cytosol | 3.1.3.74 | pdxY | -

Genes: WP_005526642.1, mltG, WP_005525001.1, bioB, cobO, WP_050773744.1, HMPREF0299_RS09785, hemW, HMPREF0299_RS01515, WP_050773662.1, HMPREF0299_RS12420, folC, WP_040431295.1, folB, folP, HMPREF0299_RS07620, rpsA, WP_005527433.1, HMPREF0299_RS00920, WP_005520096.1, HMPREF0299_RS07860, HMPREF0299_RS11415, coaE, HMPREF0299_RS11685, dxr, dxs, WP_005522784.1, thiM, HMPREF0299_RS05710, HMPREF0299_RS06745, hemL, HMPREF0299_RS10580, HMPREF0299_RS00900, gluQRS, HMPREF0299_RS11880, mtr, folE, HMPREF0299_RS11925, HMPREF0299_RS07390, HMPREF0299_RS06155, hemC, HMPREF0299_RS01695, pdxY, sufU, HMPREF0299_RS11015, HMPREF0299_RS01505, HMPREF0299_RS01510, HMPREF0299_RS01495, idi, lipB, WP_005521728.1, ispG, ispF, ispD, HMPREF0299_RS02685, ligA, HMPREF0299_RS05200, nadE, HMPREF0299_RS09120, HMPREF0299_RS01935, HMPREF0299_RS08890, HMPREF0299_RS01010, menD, WP_005525414.1, coaA, hemB, coaBC, HMPREF0299_RS00940, WP_081455705.1, coaD, HMPREF0299_RS01485, cobA, menE, HMPREF0299_RS01015, WP_081455701.1, HMPREF0299_RS12760, hemE